Pentose phosphate pathway in Streptococcus agalactiae
Subsystem of 1311.983 (emmamglass/Bacterial_Pathogens_GENRE_Database), a genome-scale metabolic model of Streptococcus agalactiae. It holds 18 reactions and 30 genes.
The model file names no subsystems; reactions are grouped by the subsystem or pathway that their identifiers have in BiGG, VMH, KEGG or MetaCyc, so a group may be only a fragment of its pathway.
Identifiers like sak:SAK_0823 are KEGG genes, often of other species, which seem to stand in for this genome's matching genes.

1. ATP:2-dehydro-3-deoxy-D-gluconate 6-phosphotransferase (rxn15220_c), EC 2.7.1.45
   2-keto-3-deoxygluconate + ATP ⇌ 2-Dehydro-3-deoxy-D-galactonate 6-phosphate + ADP + H+  (cytosol)
   Genes: sak:SAK_0823 or sagi:MSA_19910

2. D-Arabino-Hex-3-Ulose-6-Phosphate Isomerase (rxn16622_c), EC 5.3.1.27
   D-arabino-6-Phospho-hex-3-ulose ⇌ 6-O-phosphonato-beta-D-fructofuranose  (cytosol)
   Genes: mst:Msp_0247

3. D-Fructose 6-phosphate:D-glyceraldehyde-3-phosphate glycolaldehyde transferase (rxn27536_c), EC 2.2.1.1
   D-Xylulose5-phosphate + D-Erythrose4-phosphate ⇌ Glyceraldehyde3-phosphate + 6-O-phosphonato-beta-D-fructofuranose  (cytosol)
   Genes: sag:SAG0200 or sak:SAK_0350 or sag:SAG0199 or apv:Apar_0129

4. Transketolase (rxn34273_c), EC 2.2.1.1
   D-Xylulose5-phosphate + alpha-D-Ribose 5-phosphate ⇌ Sedoheptulose7-phosphate + Glyceraldehyde3-phosphate  (cytosol)
   Genes: sag:SAG0200 or sak:SAK_0350 or sag:SAG0199 or apv:Apar_0129

5. Transaldolase (rxn33318_c), EC 2.2.1.2
   Glyceraldehyde3-phosphate + Sedoheptulose7-phosphate ⇌ D-fructose-6-phosphate + D-Erythrose4-phosphate  (cytosol)
   Genes: sda:GGS_0176 or sag:SAG1809

6. 2-Dehydro-3-Deoxy-D-Gluconate-6-Phosphate D-Glyceraldehyde-3-Phosphate-Lyase (rxn03884_c), EC 4.1.2.-, 4.1.2.14
   2-Keto-3-deoxy-6-phosphogluconate ⇌ Pyruvate + Glyceraldehyde3-phosphate  (cytosol)
   Genes: sagm:BSA_7900 or sagt:GBSCOH1_1700

7. 2-Deoxy-D-Ribose-5-Phosphate Acetaldehyde-Lyase (D-Glyceraldehyde-3-Phosphate-Forming) (rxn00784_c), EC 4.1.2.4
   deoxyribose-5-phosphate ⇌ Acetaldehyde + Glyceraldehyde3-phosphate  (cytosol)
   Genes: sagt:GBSCOH1_1871

8. ATP:(R)-glycerate 2-phosphotransferase (rxn27876_c), EC 2.7.1.-, 2.7.1.165, 2.7.1.31
   Glycerate + ATP ⇌ ADP + H+ + 2-Phospho-D-glycerate  (cytosol)
   Genes: sag:SAG0793 or caer:CSV91_07250

9. Phosphoglucomutase (rxn34262_c), EC 5.4.2.2, 5.4.2.7
   Ribose 1-phosphate ⇌ alpha-D-Ribose 5-phosphate  (cytosol)
   Genes: stur:STURON_00823 or sag:SAG1182 or sagm:BSA_11390 or sagt:GBSCOH1_1870

10. 2-Deoxy-D-ribose 1-phosphate 1,5-phosphomutase (rxn01986_c), EC 5.4.2.7
   deoxyribose-1-phosphate ⇌ deoxyribose-5-phosphate  (cytosol)
   Genes: sag:SAG1182 or sagt:GBSCOH1_1870

11. Deoxyribokinase (rxn01987_c), EC 2.7.1.15
   ADP + H+ + deoxyribose-5-phosphate ⇌ Thyminose + ATP  (cytosol)
   Genes: sag:SAG0118 or pvg:CRN77_11395 or thq:T2812B_09120 or mbj:KQ51_01759

12. Ribokinase (rxn33469_c), EC 2.7.1.15
   D-Ribose + ATP ⇌ ADP + H+ + ribose-5-phosphate  (cytosol)
   Genes: sag:SAG0118 or pvg:CRN77_11395 or thq:T2812B_09120 or mbj:KQ51_01759

13. 5-phosphoribose pyrophosphorylase (rxn38273_c), EC 2.7.6.1
   ribose-5-phosphate + ATP ⇌ PRPP + AMP + H+  (cytosol)
   Genes: sag:SAG1097 or sag:SAG0018

14. 5-phosphoribose isomerase (rxn38284_c), EC 5.3.1.6
   ribose-5-phosphate ⇌ D-Ribulose5-phosphate  (cytosol)
   Genes: sde:Sde_0612 or sag:SAG1183

15. Phosphogluconate Dehydrogenase (Decarboxylating) (rxn38009_c), EC 1.1.1.351, 1.1.1.44
   6-Phospho-D-gluconate + NADP ⇌ NADPH + CO2 + D-Ribulose5-phosphate  (cytosol)
   Genes: snu:SPNA45_01674

16. Erythrose-4-Phosphate Epimerase (rxn28146_c), EC 5.1.3.1
   D-Ribulose5-phosphate ⇌ D-Xylulose5-phosphate  (cytosol)
   Genes: sag:SAG1776

17. D-Xylulose 5-Phosphate D-Glyceraldehyde-3-Phosphate-Lyase (Adding Phosphate; Acetyl-Phosphate-Forming) (rxn01187_c), EC 4.1.2.22, 4.1.2.9
   Phosphate + D-Xylulose5-phosphate → H2O + Glyceraldehyde3-phosphate + Acetylphosphate  (cytosol)
   Genes: sagt:GBSCOH1_1646

18. Gluconokinase (rxn34226_c), EC 2.7.1.12
   GLCN + ATP ⇌ ADP + H+ + 6-Phospho-D-gluconate  (cytosol)
   Genes: sfc:Spiaf_2196

Genes: sag:SAG1097, sag:SAG0018, sag:SAG0200, sak:SAK_0350, sag:SAG0199, apv:Apar_0129, sde:Sde_0612, sag:SAG1183, sak:SAK_0823, sagi:MSA_19910, mst:Msp_0247, sag:SAG0793, caer:CSV91_07250, stur:STURON_00823, sag:SAG1182, sagm:BSA_11390, sagt:GBSCOH1_1870, sda:GGS_0176, sag:SAG1809, sagm:BSA_7900, sagt:GBSCOH1_1700, sagt:GBSCOH1_1871, snu:SPNA45_01674, sag:SAG0118, pvg:CRN77_11395, thq:T2812B_09120, mbj:KQ51_01759, sag:SAG1776, sfc:Spiaf_2196, sagt:GBSCOH1_1646